Pyrimidine catabolism in Mycobacterium avium subsp paratuberculosis K 10
Subsystem of AGORA2 Mycobacterium avium subsp paratuberculosis K 10, a genome-scale metabolic model of Mycobacterium avium subsp paratuberculosis K 10, version 2.01. It holds 11 reactions and 15 genes.
Reactions are grouped by the subsystem they have in other AGORA2 strains.

1. ATP:2-deoxy-5-hydroxymethylcytidine-5-diphosphate phosphotransferase
   2-Deoxy-5-hydroxymethylcytidine-5-diphosphate + ATP ⇌ 2-Deoxy-5-hydroxymethylcytidine-5-triphosphate + ADP  (cytoplasm)
   Genes: WP_003875860.1

2. Cytidine Deaminase, EC 3.5.4.5
   Cytidine + H2O + H+ → Ammonium + Uridine  (cytoplasm)
   Genes: WP_003874481.1 or MAP_RS17685 or MAP_RS17805

3. dCTP aminohydrolase (dUMP-forming)
   dCTP + 2 H2O → dUMP + Ammonium + Diphosphate  (cytoplasm)
   Genes: WP_003874481.1 or MAP_RS17685

4. Deoxycytidine Deaminase, EC 3.5.4.5
   Deoxycytidine + H2O + H+ → Deoxyuridine + Ammonium  (cytoplasm)
   Genes: WP_003874481.1 or MAP_RS17685 or MAP_RS17805

5. Dihydropyrimidinase (5, 6-Dihydrouracil), EC 3.5.2.2
   5,6-dihydrouracil + H2O → N-carbamoyl-beta-alaninate + H+  (cytoplasm)
   Genes: MAP_RS04295 or MAP_RS01255 or MAP_RS02390

6. DUTP Diphosphatase, EC 3.6.1.-, 3.6.1.23, 3.6.1.9
   dUTP + H2O → dUMP + H+ + Diphosphate  (cytoplasm)
   Genes: MAP_RS14390 or WP_003875248.1 or MAP_RS08015 or WP_003876541.1

7. Thymidine Phosphorylase, EC 2.4.2.2, 2.4.2.4
   phosphate + Thymidine ⇌ 2-Deoxy-D-ribose 1-phosphate + Thymine  (cytoplasm)
   Genes: MAP_RS17680 or WP_003878995.1

8. 5, 6-Dihydrothymine:NAD+ Oxidoreductase, EC 1.3.1.1
   H+ + NADH + Thymine → 5,6-dihydrothymine + NAD+  (cytoplasm)
   Genes: WP_033706177.1

9. Dihydropyrimidinase (Dihydrothymine), EC 3.5.2.2
   5,6-dihydrothymine + H2O → 3-Ureidoisobutyrate + H+  (cytoplasm)
   Genes: MAP_RS02390 or MAP_RS01255 or MAP_RS04295

10. P1,P4-Bis(5-nucleosyl)-tetraphosphate nucleotidohydrolase, EC 3.6.1.17
   H2O + P1,P4-Bis(5-uridyl) tetraphosphate; UppppU ⇌ 2 H+ + UMP + UTP  (cytoplasm)
   Genes: MAP_RS12800

11. 5, 6-Dihydrouracil:NAD+ Oxidoreductase, EC 1.3.1.1
   5,6-dihydrouracil + NAD+ → H+ + NADH + uracil  (cytoplasm)
   Genes: WP_033706177.1